One subsystem of bin_005 (David-Lee86/min-com-choc), a genome-scale metabolic model of an organism or community that the file does not name: 3 reactions and 2 genes.

1. ATP:4-methyl-5-(2-hydroxyethyl)-thiazole 2-phosphotransferase
   ATP + 5-(2-hydroxyethyl)-4-methylthiazole -> H+ + ADP + 4-methyl-5-(2-phosphooxyethyl)thiazole  (cytosol)
   Genes: bin_005_contig13_50210_50986_-

2. 2-Methyl-4-amino-5-hydroxymethylpyrimidine-diphosphate:4-methyl-5-
   4-methyl-5-(2-phosphooxyethyl)thiazole + 4-amino-2-methyl-5-(diphosphooxymethyl)pyrimidine + H+ -> thiamine phosphate + diphosphate  (cytosol)
   Genes: bin_005_contig13_48752_49336_-

3. ATP:thiamin-phosphate phosphotransferase
   thiamine phosphate + ATP -> thiamine diphosphate + ADP  (cytosol)

Subsystem: thiamine salvage II